One subsystem of AGORA2 Acinetobacter johnsonii CIP 64 6, a genome-scale metabolic model of Acinetobacter johnsonii CIP 64 6, version 2.01: 9 reactions and 16 genes.

1. (S)-3-Hydroxybutanoyl-coa[c] 3-epimerase, EC 5.1.2.3
   (S)-3-hydroxybutanoyl-CoA(4-) ⇌ (R)-3-hydroxybutanoyl-CoA(4-)  (cytosol)
   Genes: (F986_RS05090 or F986_RS11190) or (F986_RS11190 or F986_RS05090)
   MetaNetX MNXR6494

2. acyl-CoA dehydrogenase (hexanoyl-CoA), EC 1.3.8.1
   H+ + trans-Hex-2-enoyl-CoA + NADH ⇌ Hexanoyl-CoA (n-C6:0CoA) + NAD+  (cytosol)
   Genes: F986_RS01250 or F986_RS08180 or F986_RS06460 or F986_RS13955
   MetaNetX MNXR413

3. (R)-3-Hydroxybutanoate:NAD+ oxidoreductase, EC 1.1.1.30
   (R)-3-hydroxybutyrate + NAD+ ⇌ Acetoacetate + H+ + NADH  (cytosol)
   Genes: F986_RS10235
   MetaNetX MNXR943

4. R R butanediol dehydrogenase, EC 1.1.1.4
   R R 2 3 Butanediol + NAD+ ⇌ (R)-Acetoin + H+ + NADH  (cytosol)
   Genes: F986_RS06090
   MetaNetX MNXR79587

5. acetoin dehydrogenase complex, EC 2.3.1.190
   (R)-Acetoin + CoA + NAD+ ⇌ Acetaldehyde + Acetyl-CoA + H+ + NADH  (cytosol)
   Genes: unknown genes and F986_RS06100
   MetaNetX MNXR9077

6. Hydroxymethylglutaryl-CoA lyase, EC 4.1.3.4
   Hydroxymethylglutaryl-CoA → Acetoacetate + Acetyl-CoA  (cytosol)
   Genes: WP_004696207.1 or F986_RS14185
   MetaNetX MNXR2984

7. (S,S)-Butane-2,3-diol:NAD+ oxidoreductase, EC 1.1.1.76
   (S,S)-2,3-Butanediol + NAD+ ⇌ (S)-Acetoin + H+ + NADH  (cytosol)
   Genes: F986_RS06090 or F986_RS06095
   MetaNetX MNXR7182

8. acyl-CoA dehydrogenase (butanoyl-CoA), EC 1.3.8.1
   crotonoyl-CoA(4-) + H+ + NADH ⇌ Butanoyl-CoA + NAD+  (cytosol)
   Genes: (F986_RS13955 or F986_RS06460 or F986_RS08180 or F986_RS01250) or (F986_RS05785 or F986_RS14915 or F986_RS08330)
   MetaNetX MNXR410

9. acyl-CoA dehydrogenase (butanoyl-CoA)
   Butanoyl-CoA + FAD → crotonoyl-CoA(4-) + FADH2  (cytosol)
   Genes: F986_RS14205

Subsystem: Butanoate metabolism